One subsystem of AGORA2 Escherichia coli KTE103, a genome-scale metabolic model of Escherichia coli KTE103, version 2.01: 39 reactions and 38 genes.

1. R07384
   CMP + 2 H+ + Plasmenylethanolamine <=> 1-Alkenyl-2-acylglycerol + CDP-ethanolamine(1-)  (cytosol)
   Genes: A1WQ_RS20485 or WP_000964131.1

2. Ethanolamine ammonia-lyase, EC 4.3.1.7
   Ethanolamine => Acetaldehyde + Ammonium  (cytosol)
   Genes: A1WQ_RS08140 or (A1WQ_RS08145 or WP_000372316.1) or (A1WQ_RS15070 or WP_000423742.1)

3. Ethanolamine phosphorylase, EC 4.99.1.-
   Ethanolamine + phosphate => (2-Aminoethyl)phosphonate + Hydrogen peroxide  (cytosol)
   Genes: A1WQ_RS03300

4. glucosamine-1-phosphate N-acetyltransferase, EC 2.3.1.157
   Acetyl-CoA + D-Glucosamine 1-phosphate => N-Acetyl-D-glucosamine 1-phosphate + CoA + H+  (cytosol)
   Genes: 1182702.3.4904_5_4.peg

5. glutamine synthetase (uaaAgld), EC 6.3.1.2
   ATP + Ammonium + Undecaprenyl-diphospho-N-acetylmuramoyl-(N-acetylglucosamine)-L-alanyl-D-glutamyl-L-lysyl-D-alanyl-D-alanine => ADP + H+ + phosphate + Undecaprenyl-diphospho-N-acetylmuramoyl-(N-acetylglucosamine)-L-alanyl-D-glutaminyl-L-lysyl-D-alanyl-D-alanine  (cytosol)
   Genes: A1WQ_RS00845

6. 3-hydroxybutyryl-CoA dehydrogenase, EC 1.1.1.157
   3-hydroxyadipyl-CoA + NAD+ => 2 H+ + NADH + 3-Oxoadipyl-CoA  (cytosol)

7. Hexadecanoyl(palmitoyl)-glycerol-3-phosphate O-acyltransferase
   Glycerol 3-phosphate + fa6coa,Iso-C16:0 CoA Isohexadecanoyl-CoA <=> 1-hexadecanoyl-sn-glycerol 3-phosphate + CoA  (cytosol)
   Genes: (WP_001272796.1 or A1WQ_RS22815) or (A1WQ_RS15670 and A1WQ_RS04690)

8. phosphoglucosamine mutase, EC 5.4.2.10
   D-Glucosamine 1-phosphate <=> D-Glucosamine 6-phosphate  (cytosol)
   Genes: 1182702.3.4319_3.peg

9. Stearoyl-glycerol-3-phosphate O-acyltransferase
   Glycerol 3-phosphate + Stearoyl-CoA (n-C18:0CoA) => 1-octadecanoyl-sn-glycerol 3-phosphate + CoA  (cytosol)
   Genes: (WP_001272796.1 or A1WQ_RS22815) or (A1WQ_RS15670 and A1WQ_RS04690)

10. Tetradecanoyl-CoA(myristoyl)-glycerol-3-phosphate O-acyltransferase
   Glycerol 3-phosphate + Tetradecanoyl-CoA (n-C14:0CoA) <=> 1-tetradecanoyl-sn-glycerol 3-phosphate + CoA  (cytosol)
   Genes: (A1WQ_RS22815 or WP_001272796.1) or (A1WQ_RS04690 and A1WQ_RS15670)

11. dTDP-4-amino-4,6-dideoxy-D-glucose transaminase, EC 2.6.1.59
   dTDP-4-dehydro-6-deoxy-alpha-D-glucose(2-) + L-glutamate => 2-Oxoglutarate + dTDP-4-amino-4,6-dideoxy-D-galactose  (cytosol)
   Genes: A1WQ_RS01230

12. dTDP-4-amino-4,6-dideoxy-D-glucose acetyltransferase, EC 2.3.1.210
   Acetyl-CoA + dTDP-4-amino-4,6-dideoxy-D-galactose => CoA + dTDP-4-acetamido-4,6-dideoxy-D-galactose + H+  (cytosol)
   Genes: A1WQ_RS01235

13. DTDP-4-Dehydrorhamnose 3, 5-Epimerase, EC 5.1.3.13
   dTDP-4-dehydro-6-deoxy-alpha-D-glucose(2-) => dTDP-4-dehydro-6-deoxy-L-mannose(2-)  (cytosol)
   Genes: WP_000864172.1 or A1WQ_RS10415

14. myristoyl-lipoteichoic acid synthesis (n=24), linked, N-acetylglucosamine substituted, EC 2.7.8.-
   Myristoyllipoteichoic acid (n=24), linked, unsubstituted + 24 UDP-N-acetyl-alpha-D-glucosamine(2-) <=> 24 H+ + Myristoyllipoteichoic acid (n=24), linked, N-acetyl-D-glucosamine + 24 UDP  (cytosol)
   Genes: A1WQ_RS01265

15. palmitoyl-lipoteichoic acid synthesis (n=24), linked, N-acetylglucosamine substituted, EC 2.7.8.-
   Palmitoyllipoteichoic acid (n=24), linked, unsubstituted + 24 UDP-N-acetyl-alpha-D-glucosamine(2-) <=> 24 H+ + Palmitoyllipoteichoic acid (n=24), linked, N-acetyl-D-glucosamine + 24 UDP  (cytosol)
   Genes: A1WQ_RS01265

16. stearoyl-lipoteichoic acid synthesis (n=24), linked, N-acetylglucosamine substituted, EC 2.7.8.-
   Stearoyllipoteichoic acid (n=24), linked, unsubstituted + 24 UDP-N-acetyl-alpha-D-glucosamine(2-) <=> 24 H+ + Stearoyllipoteichoic acid (n=24), linked, N-acetyl-D-glucosamine + 24 UDP  (cytosol)
   Genes: A1WQ_RS01265

17. anteisopentadecanoyl-lipoteichoic acid synthesis (n=24), linked, N-acetylglucosamine substituted, EC 2.7.8.-
   Anteisopentadecanoyllipoteichoic acid (n=24), linked, unsubstituted + 24 UDP-N-acetyl-alpha-D-glucosamine(2-) <=> Anteisopentadecanoyllipoteichoic acid (n=24), linked, N-acetyl-D-glucosamine + 24 H+ + 24 UDP  (cytosol)
   Genes: A1WQ_RS01265

18. anteisoheptadecanoyl-lipoteichoic acid synthesis (n=24), linked, N-acetylglucosamine substituted, EC 2.7.8.-
   Anteisoheptadecanoyllipoteichoic acid (n=24), linked, unsubstituted + 24 UDP-N-acetyl-alpha-D-glucosamine(2-) <=> Anteisoheptadecanoyllipoteichoic acid (n=24), linked, N-acetyl-D-glucosamine + 24 H+ + 24 UDP  (cytosol)
   Genes: A1WQ_RS01265

19. isotetradecanoyl-lipoteichoic acid synthesis (n=24), linked, N-acetylglucosamine substituted, EC 2.7.8.-
   Isotetradecanoyllipoteichoic acid (n=24), linked, unsubstituted + 24 UDP-N-acetyl-alpha-D-glucosamine(2-) <=> 24 H+ + Isotetradecanoyllipoteichoic acid (n=24), linked, N-acetyl-D-glucosamine + 24 UDP  (cytosol)
   Genes: A1WQ_RS01265

20. isopentadecanoyl-lipoteichoic acid synthesis (n=24), linked, N-acetylglucosamine substituted, EC 2.7.8.-
   Isopentadecanoyllipoteichoic acid (n=24), linked, unsubstituted + 24 UDP-N-acetyl-alpha-D-glucosamine(2-) <=> 24 H+ + Isopentadecanoyllipoteichoic acid (n=24), linked, N-acetyl-D-glucosamine + 24 UDP  (cytosol)
   Genes: A1WQ_RS01265

21. isohexadecanoyl-lipoteichoic acid synthesis (n=24), linked, N-acetylglucosamine substituted, EC 2.7.8.-
   Isohexadecanoyllipoteichoic acid (n=24), linked, unsubstituted + 24 UDP-N-acetyl-alpha-D-glucosamine(2-) <=> 24 H+ + Isohexadecanoyllipoteichoic acid (n=24), linked, N-acetyl-D-glucosamine + 24 UDP  (cytosol)
   Genes: A1WQ_RS01265

22. isoheptadecanoyl-lipoteichoic acid synthesis (n=24), linked, N-acetylglucosamine substituted, EC 2.7.8.-
   Isoheptadecanoyllipoteichoic acid (n=24), linked, unsubstituted + 24 UDP-N-acetyl-alpha-D-glucosamine(2-) <=> 24 H+ + Isoheptadecanoyllipoteichoic acid (n=24), linked, N-acetyl-D-glucosamine + 24 UDP  (cytosol)
   Genes: A1WQ_RS01265

23. UDP-N-acetylenolpyruvoylglucosamine reductase, EC 1.1.1.158
   H+ + NADPH + UDP-N-acetyl-3-O-(1-carboxyvinyl)-D-glucosamine => NADP+ + UDP-N-acetylmuramate  (cytosol)
   Genes: WP_001016699.1 or A1WQ_RS23155

24. UDP-N-acetylmuramoyl-L-alanine synthetase, EC 6.3.2.8
   L-alanine + ATP + UDP-N-acetylmuramate => ADP + H+ + phosphate + UDP-N-acetylmuramoyl-L-alanine  (cytosol)
   Genes: A1WQ_RS20465 or (WP_000044843.1 or WP_000919231.1)

25. UDP-N-acetylmuramoyl-L-alanyl-D-glutamate synthetase, EC 6.3.2.9
   ATP + D-Glutamate + UDP-N-acetylmuramoyl-L-alanine => ADP + H+ + phosphate + UDP-N-acetylmuramoyl-L-alanyl-D-glutamate  (cytosol)
   Genes: A1WQ_RS20480

26. UDP-N-acetylmuramoyl-L-alanyl-D-glutamate:L-lysine ligase
   ATP + L-lysine + UDP-N-acetylmuramoyl-L-alanyl-D-glutamate <=> ADP + H+ + phosphate + UDP-N-acetylmuramoyl-L-alanyl-alpha-D-glutamyl-L-lysine  (cytosol)
   Genes: A1WQ_RS05790 or WP_001416800.1

27. UDP-N-acetylmuramoyl-L-alanyl-D-glutamyl-meso-2,6-diaminopimelate synthetase, EC 6.3.2.13
   meso-2,6-Diaminoheptanedioate + ATP + UDP-N-acetylmuramoyl-L-alanyl-D-glutamate => ADP + H+ + phosphate + UDP-N-acetylmuramoyl-L-alanyl-D-gamma-glutamyl-meso-2,6-diaminopimelate  (cytosol)
   Genes: A1WQ_RS20495

28. UDP-N-acetylmuramoyl-L-alanyl-D-glutamyl-meso-2,6-diaminopimeloyl-D-alanyl-D-alanine synthetase, EC 6.3.2.15
   D-Alanyl-D-alanine + ATP + UDP-N-acetylmuramoyl-L-alanyl-D-gamma-glutamyl-meso-2,6-diaminopimelate => ADP + H+ + phosphate + UDP-N-acetylmuramoyl-L-alanyl-D-glutamyl-meso-2,6-diaminopimeloyl-D-alanyl-D-alanine  (cytosol)

29. phospho-N-acetylmuramoyl-pentapeptide-transferase (meso-2,6-diaminopimelate), EC 2.7.8.13
   Undecaprenyl phosphate + UDP-N-acetylmuramoyl-L-alanyl-D-glutamyl-meso-2,6-diaminopimeloyl-D-alanyl-D-alanine => Undecaprenyl-diphospho-N-acetylmuramoyl-L-alanyl-D-glutamyl-meso-2,6-diaminopimeloyl-D-alanyl-D-alanine + UMP  (cytosol)
   Genes: WP_000964131.1 or A1WQ_RS20485

30. UDP-N-acetylglucosamine-N-acetylmuramyl-(pentapeptide)pyrophosphoryl-undecaprenol N-acetylglucosamine transferase, EC 2.4.1.227
   UDP-N-acetyl-alpha-D-glucosamine(2-) + Undecaprenyl-diphospho-N-acetylmuramoyl-L-alanyl-D-glutamyl-meso-2,6-diaminopimeloyl-D-alanyl-D-alanine => H+ + Undecaprenyl-diphospho-N-acetylmuramoyl-(N-acetylglucosamine)-L-ala-D-glu-meso-2,6-diaminopimeloyl-D-ala-D-ala + UDP  (cytosol)
   Genes: WP_000016560.1 or A1WQ_RS20470

31. glutamine synthetase (uaagmda), EC 6.3.1.2
   ATP + Ammonium + Undecaprenyl-diphospho-N-acetylmuramoyl-(N-acetylglucosamine)-L-ala-D-glu-meso-2,6-diaminopimeloyl-D-ala-D-ala => ADP + H+ + phosphate + Undecaprenyl-diphospho-N-acetylmuramoyl-(N-acetylglucosamine)-L-alanyl-D-glutaminyl-meso-2,6-diaminopimeloyl-D-alanyl-D-alanine  (cytosol)
   Genes: A1WQ_RS00845

32. Peptidoglycan subunit synthesis
   Peptidoglycan polymer (n-1 subunits) + H+ + Undecaprenyl-diphospho-N-acetylmuramoyl-(N-acetylglucosamine)-L-ala-D-glu-meso-2,6-diaminopimeloyl-D-ala-D-ala => Peptidoglycan polymer (n subunits) + CO2 + Undecaprenyl diphosphate  (cytosol)
   Genes: A1WQ_RS20185 or A1WQ_RS03160

33. undecaprenyl-diphosphatase, EC 3.6.1.27
   H2O + Undecaprenyl diphosphate => H+ + phosphate + Undecaprenyl phosphate  (cytosol)
   Genes: WP_001295291.1 or A1WQ_RS04700 or WP_001281927.1

34. UDP-N-acetylglucosamine:undecaprenylphosphate N-acetylglucosamine -1-phosphate transferase, EC 2.7.8.33
   UDP-N-acetyl-alpha-D-glucosamine(2-) + Undecaprenyl phosphate => UMP + Undecaprenyl diphospho N-acetyl-glucosamine  (cytosol)
   Genes: A1WQ_RS01265

35. phospho-N-acetylmuramoyl-pentapeptide-transferase (gamma-glutamate), EC 2.7.8.13
   UDP-N-acetylmuramoyl-L-alanyl-gamma-D-glutamyl-L-lysyl-D-alanyl-D-alanine + Undecaprenyl phosphate => Undecaprenyl-diphospho-N-acetylmuramoyl-L-alanyl-gamma-D-glutamyl-L-lysyl-D-alanyl-D-alanine + UMP  (cytosol)
   Genes: WP_000964131.1 or A1WQ_RS20485

36. UDP-N-acetylglucosamine-N-acetylmuramyl-(pentapeptide)pyrophosphoryl-undecaprenol N-acetylglucosamine transferase, EC 2.4.1.227
   Undecaprenyl-diphospho-N-acetylmuramoyl-L-alanyl-gamma-D-glutamyl-L-lysyl-D-alanyl-D-alanine + UDP-N-acetyl-alpha-D-glucosamine(2-) => H+ + Undecaprenyl-diphospho-N-acetylmuramoyl-(N-acetylglucosamine)-L-alanyl-gamma-D-glutamyl-L-lysyl-D-alanyl-D-alanine + UDP  (cytosol)
   Genes: A1WQ_RS20470 or WP_000016560.1

37. glutamine synthetase (uaaGgla), EC 6.3.1.2
   ATP + Ammonium + Undecaprenyl-diphospho-N-acetylmuramoyl-(N-acetylglucosamine)-L-alanyl-gamma-D-glutamyl-L-lysyl-D-alanyl-D-alanine => ADP + H+ + phosphate + Undecaprenyl-diphospho-N-acetylmuramoyl-(N-acetylglucosamine)-L-alanyl-D-isoglutaminyl-L-lysyl-D-alanyl-D-alanine  (cytosol)
   Genes: A1WQ_RS00845

38. Undecaprenyl diphosphate synthase, EC 2.5.1.31
   Farnesyl diphosphate + 8 Isopentenyl diphosphate => 8 Diphosphate + Undecaprenyl diphosphate  (cytosol)
   Genes: A1WQ_RS20065

39. URFGTT, EC 2.1.1.-
   2-Octaprenyl-6-methoxy-1,4-benzoquinone + S-Adenosyl-L-methionine => 2-Octaprenyl-3-methyl-6-methoxy-1,4-benzoquinone + S-Adenosyl-L-homocysteine + H+  (cytosol)
   Genes: 1182702.3.4996_13.peg

Subsystem: Cell wall biosynthesis